One subsystem of AGORA 1.03 Campylobacter curvus 525.92, a genome-scale metabolic model of Campylobacter curvus 525.92: 6 reactions and 3 genes.

1. Glycolaldehyde Dehydrogenase, EC 1.2.1.21
   glycolaldehyde + H2O + NAD+ → glycolate + 2 H+ + NADH  (cytosol)

2. Glycolate dehydrogenase (NAD)
   glycolate + NAD+ ⇌ glyoxylate + H+ + NADH  (cytosol)

3. glyoxalate carboligase, EC 4.1.1.47
   2 glyoxylate + H+ → 2-Hydroxy-3-oxopropanoate + CO2  (cytosol)

4. tartronate semialdehyde reductase, EC 1.1.1, 1.1.1.60
   2-Hydroxy-3-oxopropanoate + H+ + NADH ⇌ D-glycerate + NAD+  (cytosol)

5. Phosphoglycolate Phosphatase, EC 3.1.3.18
   2-phosphonatoglycolate(3-) + H2O → glycolate + phosphate  (cytosol)
   Genes: 360105.10.peg.304

6. L(+)-tartrate dehydratase, EC 4.2.1.32
   L-tartrate → H2O + Oxaloacetate  (cytosol)
   Genes: 360105.10.peg.1621 or 360105.10.peg.1620

Genes: 360105.10.peg.304, 360105.10.peg.1621, 360105.10.peg.1620

Subsystem: Glyoxylate and dicarboxylate metabolism